Path2Models BMID000000140390: Styrene degradation
Organism: Lactobacillus kefiranofaciens (strain ZW3)
1 reaction and 1 gene.
The model assigns no subsystems; reactions are grouped by the KEGG pathway of their KEGG reaction, so a group may be only a fragment of its pathway. Arrows are two-way because the pipeline did not curate directions.

reaction | equation | compartment | EC | gene rule | PMID
MNXR55043_i: R05551 | H2O + acrylamide <=> acrylate + NH4(+) | intracellular | 3.5.1.4, 3.5.1.49 | MetaCyc_GHZJ_1576_MONOMER | -